output_orthofinder_from_CFT073 (PaulineGHG/aucomana): N-acetyl-D-galactosamine degradation
Organism: an organism or community that the file does not name
4 reactions and 7 genes.

- H2O + N-acetyl-D-galactosamine 6-phosphate → D-galactosamine 6-phosphate + acetate in the cytosol. N-acetylglucosamine-6-phosphate deacetylase, encoded by LF82_1439.
- D-galactosamine 6-phosphate + H2O → D-tagatofuranose 6-phosphate + ammonium in the cytosol. Putative tagatose-6-phosphate ketose/aldose isomerase, encoded by LF82_0050.
- D-tagatofuranose 6-phosphate + ATP → H+ + D-tagatofuranose 1,6-bisphosphate + ADP in the cytosol. Putative tagatose 6-phosphate kinase agaZ, encoded by (LF82_1139) or (LF82_0814).
- D-tagatofuranose 1,6-bisphosphate → glycerone phosphate + D-glyceraldehyde 3-phosphate in the cytosol. Tagatose-bisphosphate aldolase gatY, encoded by (LF82_0813) or (LF82_1138) or (LF82_521).